One subsystem of Model Exported from COBRA Toolbox (emilpaulitz/PCM), a genome-scale metabolic model of an organism or community that the file does not name: 4 reactions and 2 genes.

- O2, oxygen + Pyridoxine phosphate -> Pyridoxal phosphate + Hydrogen peroxide in the chloroplast. pyridoxine 5'-phosphate:oxygen oxidoreductase, encoded by ATAre_2_5G48500. Imported from aragem model, gpr from Uniprot
- H2O, water + O2, oxygen + H+, proton + Pyridoxamine phosphate -> Pyridoxal phosphate + Hydrogen peroxide + Ammonia in the chloroplast. pyridoxamine-5'-phosphate:oxygen oxidoreductase (deaminating), encoded by ATAre_2_5G48500. Imported from aragem model, gpr from Uniprot
- Nicotinamide adenine dinucleotide phosphate + Pyridoxine -> Nicotinamide adenine dinucleotide phosphate - reduced + H+, proton + Pyridoxal in the chloroplast. pyridoxine:NADP+ 4-oxidoreductase, encoded by ATAre_2_5G51900. Imported from aragem model, gpr from Uniprot
- Nicotinamide adenine dinucleotide phosphate - reduced + H+, proton + Pyridoxal -> Nicotinamide adenine dinucleotide phosphate + Pyridoxine in the chloroplast. pyridoxine:NADP+ 4-oxidoreductase (reversible), encoded by ATAre_2_5G51900. Imported from aragem model, gpr from Uniprot

Subsystem: MetaCyc:pyridoxal 5'-phosphate salvage II (plants)